Porphyrin and chlorophyll metabolism in Corynebacterium variabile DSM 44702
Subsystem of KBase model GCF_000179395.2, a genome-scale metabolic model of Corynebacterium variabile DSM 44702. It holds 22 reactions and 16 genes.
The model file names no subsystems; reactions are grouped by the subsystem or pathway that their identifiers have in BiGG, VMH, KEGG or MetaCyc, so a group may be only a fragment of its pathway.

reaction | equation | compartment | EC | gene rule | PMID
Uroporphyrinogen I carboxy-lyase | 4 H+ + UroporphyrinogenI <=> 4 CO2 + CoproporphyrinogenI | cytosol | 4.1.1.37 | CVAR_RS08290 | -
5-aminolevulinate hydro-lyase (adding 5-aminolevulinate and cyclizing; porphobilinogen-forming) | 2 5-Aminolevulinate => 2 H2O + H+ + Porphobilinogen | cytosol | 4.2.1.24 | CVAR_RS14225 | -
porphobilinogen:(4-[2-carboxyethyl]-3-[carboxymethyl]pyrrol-2-yl)methyltransferase (hydrolysing) | H2O + 4 Porphobilinogen => 4 NH3 + Hydroxymethylbilane | cytosol | 2.5.1.61, 4.3.1.8 | CVAR_RS14245 | -
Hydroxymethylbilane hydro-lyase(cyclizing) | Hydroxymethylbilane <=> H2O + UroporphyrinogenIII | cytosol | 4.2.1.75 | CVAR_RS12325 and CVAR_RS14240 | -
Uroporphyrinogen-III carboxy-lyase | 4 H+ + UroporphyrinogenIII <=> 4 CO2 + CoproporphyrinogenIII | cytosol | 4.1.1.37 | CVAR_RS08290 | -
Coproporphyrinogen:oxygen oxidoreductase(decarboxylating) | O2 + 2 H+ + CoproporphyrinogenIII <=> 2 H2O + 2 CO2 + ProtoporphyrinogenIX | cytosol | 1.3.3.3 | CVAR_RS05625 | -
Protoporphyrinogen-IX:oxygen oxidoreductase | 3 O2 + 2 ProtoporphyrinogenIX <=> 6 H2O + 2 Protoporphyrin | cytosol | 1.3.3.4 | CVAR_RS08285 | -
protoheme ferro-lyase (protoporphyrin-forming) | Protoporphyrin + Fe2+ <=> Heme + 2 H+ | cytosol | 4.99.1.1 | CVAR_RS12990 and CVAR_RS03510 | -
protoheme IX farnesyltransferase | H2O + Heme + Farnesyldiphosphate <=> PPi + H+ + hemeO | cytosol | 2.5.1.- | CVAR_RS07770 | -
(S)-4-Amino-5-oxopentanoate 4,5-aminomutase | 5-Aminolevulinate <=> L-Glutamate1-semialdehyde | cytosol | 5.4.3.8 | CVAR_RS14205 | -
L-glutamate-semialdehyde: NADP+ oxidoreductase(L-glutamyl-tRNA(Glu)-forming) | NADPH + H+ + L-Glutamyl-tRNA-Glu <=> NADP + L-Glutamate1-semialdehyde + tRNA-Glu | cytosol | 1.2.1.70 | CVAR_RS14250 | -
L-Glutamate:tRNA(Glu) ligase (AMP-forming) | ATP + L-Glutamate + tRNA-Glu => PPi + AMP + H+ + L-Glutamyl-tRNA-Glu | cytosol | 6.1.1.17, 6.1.1.24 | CVAR_RS09250 | -
Fe(II):oxygen oxidoreductase | O2 + 4 H+ + 4 Fe2+ <=> 2 H2O + 4 fe3 | cytosol | 1.16.3.1 | CVAR_RS00715 | -
Nicotinate-nucleotide:dimethylbenzimidazole phospho-D-ribosyltransferase | Nicotinate ribonucleotide + Dimethylbenzimidazole <=> H+ + Niacin + alpha-Ribazole 5'-phosphate | cytosol | 2.4.2.21 | CVAR_RS06005 | -
alpha-ribazole 5-phosphate phosphatase | H2O + alpha-Ribazole 5'-phosphate => Phosphate + alpha-Ribazole | cytosol | 3.1.3.73 | - | -
Adenosylcobalamin 5'-phosphate synthase | alpha-Ribazole + Adenosylcobinamide-GDP => H+ + GMP + Calomide | cytosol | 2.7.8.26 | - | -
ATP:cobinamide Cobeta-adenosyltransferase | ATP + H+ + Cobinamide => Triphosphate + Adenosyl cobinamide | cytosol | 2.5.1.17 | - | -
rxn04413 | GTP + Adenosyl cobinamide => GDP + H+ + Adenosyl cobinamide phosphate | cytosol | 2.7.1.156 | - | -
Adenosyl cobinamide phosphate guanyltransferase | GTP + Adenosyl cobinamide phosphate => PPi + H+ + Adenosylcobinamide-GDP | cytosol | 2.7.7.62 | - | -
S-Adenosyl-L-methionine:uroporphyrin-III C-methyltransferase | NAD + Precorrin 2 => NADH + 2 H+ + Sirohydrochlorin | cytosol | 1.3.1.76 | - | -
sirohydrochlorin cobalt-lyase | Co2+ + Sirohydrochlorin <=> 2 H+ + Cobalt-precorrin 2 | cytosol | 4.99.1.3 | CVAR_RS02400 | -
S-Adenosyl-L-methionine:uroporphyrin-III C-methyltransferase | Sirohydrochlorin + Fe2+ => 2 H+ + Siroheme | cytosol | 4.99.1.4 | - | -